# Two-component system - Aureimonas sp. AU20
KEGG pathway aua02020
Organism: Aureimonas sp. AU20 (Prokaryotes > Bacteria > Alphaproteobacteria > Aureimonas)
Genes are placed on KEGG's reference pathway by orthology. The organism may not use every step.
Class: Environmental Information Processing > Signal transduction

Two-component signal transduction systems enable bacteria to sense, respond, and adapt to changes in their environment or in their intracellular state. Each two-component system consists of a sensor protein-histidine kinase (HK) and a response regulator (RR). In the prototypical two-component pathway, the sensor HK phosphorylates its own conserved His residue in response to a signal(s) in the environment. Subsequently, the phosphoryl group of HK is transferred onto a specific Asp residue on the RR. The activated RR can then effect changes in cellular physiology, often by regulating gene expression. Two-component pathways thus often enable cells to sense and respond to stimuli by inducing changes in transcription.

## Interactions and regulation (reference wiring, genes placed by orthology)
Orthophosphate is linked to M673_15975 [phoR] (relation type not given).
M673_15975 [phoR] activates M673_15945 [phoB] by phosphorylation.
M673_15945 [phoB] induces expression of M673_00355 [ALP].
Potassium cation is linked to M673_08525 [envZ] (relation type not given).
M673_08525 [envZ] activates M673_08530 [ompR] by phosphorylation.
Potassium cation activates M673_12270 [kdpD].
M673_12270 [kdpD] activates M673_12275 [kdpE] by phosphorylation.
M673_12275 [kdpE] induces expression of M673_12255 [kdpA], M673_12260 [kdpB] and M673_12265 [kdpC].
M673_17165 [tctE] activates M673_17160 [tctD] by phosphorylation.
M673_17160 [tctD] induces expression of M673_06925 [tctA]/M673_16210 [tctA]/M673_17180 [tctA], M673_16205 [tctB]/M673_17175 [tctB] and M673_02935 [tctC] group (M673_02935 [tctC], M673_06935 [tctC], M673_16200 [tctC], M673_17170 [tctC]).
M673_01085 [glnD] activates M673_11440 [glnB].
M673_11440 [glnB] activates M673_11310 [glnL].
M673_11310 [glnL] activates M673_11315 [glnG] by phosphorylation.
M673_11315 [glnG] induces expression of glnA/M673_06310 [glnA].
Nitrogen is linked to M673_11310 [glnL] and M673_11320 [ntrY] (relation type not given).
M673_11320 [ntrY] activates M673_11325 [ntrX] by phosphorylation.
Succinate/(S)-Malate/L-Aspartate is linked to M673_15785 [dctB] (relation type not given).
M673_15785 [dctB] activates M673_15790 [dctD] by phosphorylation.
M673_15790 [dctD] induces expression of M673_15780 [dctA]/M673_22650 [dctA].
M673_01220 [chvG] activates M673_01215 [chvI] by phosphorylation.
The complex of M673_00615 [cheA]/M673_00645 [cheA] + M673_00030 [mcp] group (M673_00030 [mcp], M673_00348 [mcp], M673_00630 [mcp], M673_01605 [mcp], M673_01670 [mcp], M673_01765 [mcp], M673_02540 [mcp], M673_02700 [mcp], M673_02890 [mcp], M673_04755 [mcp], M673_06975 [mcp], M673_07515 [mcp], M673_08935 [mcp], M673_15850 [mcp], M673_16145 [mcp], M673_16220 [mcp], M673_17070 [mcp], M673_17325 [mcp], M673_19520 [mcp], M673_19580 [mcp], M673_19745 [mcp], M673_19770 [mcp], M673_19900 [mcp], M673_20735 [mcp], M673_20755 [mcp], M673_21710 [mcp], M673_21715 [mcp], M673_21722 [mcp], M673_21770 [mcp], M673_22085 [mcp], M673_22965 [mcp], M673_23475 [mcp]) + M673_00605 [cheW]/M673_00610 [cheW]/M673_00650 [cheW] activates M673_00620 [cheY] group (M673_00620 [cheY], M673_00640 [cheY], M673_00665 [cheY], M673_14875 [cheY]) and M673_00595 [cheB] group (M673_00595 [cheB], M673_00660 [cheB], M673_04075 [cheBR], M673_12355 [cheBR]) by phosphorylation.
M673_00595 [cheB] group inhibits M673_00030 [mcp] group by demethylation.
M673_00600 [cheR] group (M673_00600 [cheR], M673_00655 [cheR], M673_04075 [cheBR], M673_12355 [cheBR]) activates M673_00030 [mcp] group by methylation.
M673_14755 [divJ] activates M673_11680 [pleD] and M673_11685 [divK] by phosphorylation.
M673_11685 [divK] activates M673_14110 [pleC]/M673_14545 [pleC].
M673_11685 [divK] indirectly inhibits M673_10390 [cckA].
M673_10390 [cckA] activates M673_14880 [chpT] by phosphorylation.
M673_14880 [chpT] inhibits M673_07685 [cpdR] by phosphorylation.
M673_14880 [chpT] activates M673_14870 [ctrA] by phosphorylation.
M673_14110 [pleC]/M673_14545 [pleC] activates M673_11680 [pleD] by phosphorylation.
M673_11680 [pleD] is linked to 3',5'-Cyclic diGMP (relation type not given).
M673_23245 [rpfG] acts indirectly on M673_01165 [rpoN].
M673_00310 [regB] activates M673_00315 [regA] by phosphorylation.
M673_00315 [regA] induces expression of M673_04565 [CYC]/M673_05670 [CYC], M673_08430 [UQCRFS1], M673_08435 [CYTB], M673_08440 [CYC1], M673_18820 [cydA], M673_18825 [cydB] and M673_18830 [cydX].

## Genes
M673_15975: hypothetical protein [K07636; EC 2.7.13.3]
M673_15945: chemotaxis protein CheY [K07657]
M673_00355: alkaline phosphatase [K01077; EC 3.1.3.1]
M673_15970: hypothetical protein [K02040]
M673_08525: hypothetical protein [K07638; EC 2.7.13.3]
M673_08530: hypothetical protein [K07659]
M673_14290: hypothetical protein [K04771; EC 3.4.21.107]
M673_14570: hypothetical protein [K04771; EC 3.4.21.107]
M673_07195: hypothetical protein [K07799]
M673_17065: hypothetical protein [K07799]
M673_07200: acriflavine resistance protein B [K07788]
M673_17060: hypothetical protein [K07788]
M673_07205: hypothetical protein [K07789]
M673_15590: hypothetical protein [K02406]
M673_15610: hypothetical protein [K02406]
M673_23615: hypothetical protein [K02406]
M673_15695: flagellar motor protein MotA [K02556]
M673_12270: hypothetical protein [K07646; EC 2.7.13.3]
M673_12275: hypothetical protein [K07667]
M673_12255: ATPase [K01546]
M673_12260: potassium-transporting ATPase subunit B [K01547; EC 7.2.2.6]
M673_12265: hypothetical protein [K01548]
M673_17165: hypothetical protein [K07649; EC 2.7.13.3]
M673_17160: hypothetical protein [K07774]
M673_06925: tricarboxylate transporter [K07793]
M673_16210: hypothetical protein [K07793]
M673_17180: tripartite tricarboxylate transporter TctA [K07793]
M673_16205: hypothetical protein [K07794]
M673_17175: hypothetical protein [K07794]
M673_02935: hypothetical protein [K07795]
M673_06935: hypothetical protein [K07795]
M673_16200: hypothetical protein [K07795]
M673_17170: hypothetical protein [K07795]
M673_13910: hypothetical protein [K02259; EC 1.17.99.9]
M673_00010: hypothetical protein [K02313]
M673_08130: hypothetical protein [K14205; EC 2.3.2.3]
M673_01220: hypothetical protein [K14980; EC 2.7.13.3]
M673_01215: transcriptional regulator [K14981]
M673_02565: hypothetical protein [K01644; EC 4.1.3.34]
M673_04150: hypothetical protein [K01644; EC 4.1.3.34]
M673_20335: hypothetical protein [K01644; EC 4.1.3.34]
M673_04450: hypothetical protein [K02651]
M673_16535: hypothetical protein [K02651]
M673_04460: hypothetical protein [K02279]
M673_04465: hypothetical protein [K02280]
M673_04475: hypothetical protein [K02282]
M673_04480: CpaF protein secretory protein kinase [K02283; EC 7.4.2.8]
M673_04485: hypothetical protein [K12510]
M673_04490: hypothetical protein [K12511]
M673_16880: hypothetical protein [K27080]
M673_01085: hypothetical protein [K00990; EC 2.7.7.59]
M673_11440: nitrogen regulatory protein P-II 1 [K04751]
M673_11310: hypothetical protein [K07708; EC 2.7.13.3]
M673_11315: chemotaxis protein CheY [K07712]
M673_06310: glutamine synthetase [K01915; EC 6.3.1.2]
glnA (M673_11445): glutamine synthetase [K01915; EC 6.3.1.2]
M673_11320: ATPase [K13598; EC 2.7.13.3]
M673_11325: ATPase AAA [K13599]
M673_05585: acetyl-CoA acetyltransferase [K00626; EC 2.3.1.9]
M673_09570: acetyl-CoA acetyltransferase [K00626; EC 2.3.1.9]
M673_14385: 3-ketoacyl-CoA thiolase [K00626; EC 2.3.1.9]
M673_22565: acetyl-CoA acetyltransferase [K00626; EC 2.3.1.9]
M673_15785: hypothetical protein [K10125; EC 2.7.13.3]
M673_15790: hypothetical protein [K10126]
M673_15780: C4-dicarboxylate ABC transporter [K11103]
M673_22650: hypothetical protein [K11103]
M673_01165: hypothetical protein [K03092]
M673_00600: hypothetical protein [K00575; EC 2.1.1.80]
M673_00655: hypothetical protein [K00575; EC 2.1.1.80]
M673_04075: hypothetical protein [K13924; EC 2.1.1.80, 3.1.1.61]
M673_12355: hypothetical protein [K13924; EC 2.1.1.80, 3.1.1.61]
M673_00030: hypothetical protein [K03406]
M673_00348: hypothetical protein [K03406]
M673_00630: hypothetical protein [K03406]
M673_01605: hypothetical protein [K03406]
M673_01670: hypothetical protein [K03406]
M673_01765: hypothetical protein [K03406]
M673_02540: hypothetical protein [K03406]
M673_02700: hypothetical protein [K03406]
M673_02890: hypothetical protein [K03406]
M673_04755: hypothetical protein [K03406]
M673_06975: hypothetical protein [K03406]
M673_07515: hypothetical protein [K03406]
M673_08935: hypothetical protein [K03406]
M673_15850: hypothetical protein [K03406]
M673_16145: hypothetical protein [K03406]
M673_16220: hypothetical protein [K03406]
M673_17070: hypothetical protein [K03406]
M673_17325: hypothetical protein [K03406]
M673_19520: hypothetical protein [K03406]
M673_19580: hypothetical protein [K03406]
M673_19745: hypothetical protein [K03406]
M673_19770: hypothetical protein [K03406]
M673_19900: hypothetical protein [K03406]
M673_20735: hypothetical protein [K03406]
M673_20755: hypothetical protein [K03406]
M673_21710: hypothetical protein [K03406]
M673_21715: hypothetical protein [K03406]
M673_21722: hypothetical protein [K03406]
M673_21770: hypothetical protein [K03406]
M673_22085: hypothetical protein [K03406]
M673_22965: hypothetical protein [K03406]
M673_23475: hypothetical protein [K03406]
M673_00605: hypothetical protein [K03408]
M673_00610: hypothetical protein [K03408]
M673_00650: hypothetical protein [K03408]
M673_00615: hypothetical protein [K03407; EC 2.7.13.3]
M673_00645: hypothetical protein [K03407; EC 2.7.13.3]
M673_00620: hypothetical protein [K03413]
M673_00640: hypothetical protein [K03413]
M673_00665: hypothetical protein [K03413]
M673_14875: hypothetical protein [K03413]
M673_00595: hypothetical protein [K03412; EC 3.1.1.61, 3.5.1.44]
M673_00660: hypothetical protein [K03412; EC 3.1.1.61, 3.5.1.44]
M673_14110: hypothetical protein [K07716; EC 2.7.13.3]
M673_14545: hypothetical protein [K07716; EC 2.7.13.3]
M673_11680: hypothetical protein [K02488; EC 2.7.7.65]
M673_14755: hypothetical protein [K11357; EC 2.7.13.3]
M673_11685: chemotaxis protein CheY [K11443]
M673_10390: hypothetical protein [K13587; EC 2.7.13.3]
M673_14880: hypothetical protein [K13588]
M673_14870: chemotaxis protein CheY [K13584]
M673_07685: MFS transporter [K13589]
M673_13775: hypothetical protein [K11688]
M673_13780: hypothetical protein [K11688]
M673_13765: hypothetical protein [K11689]
M673_13770: hypothetical protein [K11690]
artP (M673_20665): arginine ABC transporter ATP-binding protein [K10004; EC 7.4.2.1]
M673_23245: hypothetical protein [K13815]
M673_07090: hypothetical protein [K01425; EC 3.5.1.2]
M673_00310: hypothetical protein [K15011; EC 2.7.13.3]
M673_00315: chemotaxis protein CheY [K15012]
M673_08430: ubiquinol-cytochrome C reductase [K00411; EC 7.1.1.8]
M673_08435: cytochrome B [K00412]
M673_08440: hypothetical protein [K00413]
M673_04565: hypothetical protein [K08738]
M673_05670: hypothetical protein [K08738]
M673_18820: hypothetical protein [K00425; EC 7.1.1.7]
M673_18825: hypothetical protein [K00426; EC 7.1.1.7]
M673_18830: hypothetical protein [K00424; EC 7.1.1.7]
M673_11995: hypothetical protein [K12340]
M673_04960: hypothetical protein [K01991]
M673_13925: hypothetical protein [K01991]
M673_18325: hypothetical protein [K01991]
